2-methylcitrate cycle II in an organism or community that the file does not name
Subsystem of Mada106 (Talon-Jost/SynCom), a genome-scale metabolic model of an organism or community that the file does not name. It holds 5 reactions and 3 genes.

- ATP + CoA + Propionate -> PPi + H+ + AMP + Propionyl-CoA in the cytosol. Propanoate:CoA ligase (AMP-forming) (EC 6.2.1.17), encoded by gnl_DSMZ_unitig_0_quiver_consensus_2694416_2696257.
- H2O + Oxaloacetate + Propionyl-CoA -> H+ + CoA + 2-Methylcitrate in the cytosol. propanoyl-CoA:oxaloacetate C-propanoyltransferase (thioester-hydrolysing, 1-carboxyethyl-forming) (EC 2.3.3.5, 4.1.3.31), encoded by gnl_DSMZ_unitig_0_quiver_consensus_672542_673810.
- ATP + Propionate -> PPi + Propionyladenylate in the cytosol. ATP:propanoate adenylyltransferase (EC 6.2.1.17), encoded by gnl_DSMZ_unitig_0_quiver_consensus_2694416_2696257.
- CoA + Propionyladenylate -> H+ + AMP + Propionyl-CoA in the cytosol. Propionyladenylate:CoA propionyltransferase (EC 6.2.1.17), encoded by gnl_DSMZ_unitig_0_quiver_consensus_2694416_2696257.
- Methylisocitrate <-> H2O + cis-2-Methylaconitate in the cytosol. (2S,3R)-3-Hydroxybutane-1,2,3-tricarboxylate hydro-lyase (EC 4.2.1.99), encoded by gnl_DSMZ_unitig_0_quiver_consensus_1393199_1395997.